One subsystem of faecalibacterium_taiwanense (brovolia/bacmodel), a genome-scale metabolic model of Faecalibacterium taiwanense: 5 reactions and 2 genes.

1. deamido-NAD+:ammonia ligase (AMP-forming), EC 6.3.5.1
   ATP + NH3 + Deamido-NAD -> PPi + 2 H+ + AMP + NAD  (cytosol)
   Genes: scaffold2_size492260_245

2. Deamido-NAD+:L-glutamine amido-ligase (AMP-forming), EC 6.3.5.1
   H2O + ATP + L-Glutamine + Deamido-NAD -> PPi + 2 H+ + L-Glutamate + AMP + NAD  (cytosol)
   Genes: scaffold2_size492260_245

3. L-Aspartic acid:oxygen oxidoreductase (deaminating), EC 1.4.3.16
   H2O + O2 + L-Aspartate -> H2O2 + NH3 + Oxaloacetate  (cytosol)
   Genes: scaffold4_size319973_294

4. L-aspartate:oxygen oxidoreductase, EC 1.4.3.16
   O2 + L-Aspartate -> H+ + H2O2 + Iminoaspartate  (cytosol)
   Genes: scaffold4_size319973_294

5. L-aspartate : fumarate oxidoreductase (deaminating), EC 1.4.3.16
   L-Aspartate + Fumarate -> H+ + Iminoaspartate + Succinate  (cytosol)
   Genes: scaffold4_size319973_294

Subsystem: NAD de novo biosynthesis I (from aspartate)